Path2Models BMID000000140950: Polyketide sugar unit biosynthesis
Organism: Blastococcus saxobsidens (strain DD2)
3 reactions and 5 genes.
The model assigns no subsystems; reactions are grouped by the KEGG pathway of their KEGG reaction, so a group may be only a fragment of its pathway. Arrows are two-way because the pipeline did not curate directions.

1. dTDP-4-dehydro-6-deoxy-D-glucose 3,5-epimerase, EC 5.1.3.13
   dTDP-4-dehydro-6-deoxy-L-mannose(2-) ⇌ dTDP-4-dehydro-6-deoxy-alpha-D-glucose  (intracellular)
   Genes: BLASA_0400 or BLASA_4124

2. dTDPglucose 4,6-hydro-lyase, EC 4.2.1.46
   H2O + dTDP-4-dehydro-6-deoxy-alpha-D-glucose ⇌ dTDP-alpha-D-glucose  (intracellular)
   Genes: BLASA_0453 or BLASA_4117

3. dTTP:alpha-D-glucose-1-phosphate thymidylyltransferase, EC 2.7.7.24, 2.7.7.33
   H(+) + diphosphate(3-) + dTDP-alpha-D-glucose ⇌ H(+) + dTTP(3-) + alpha-D-glucose 1-phosphate(2-)  (intracellular)
   Genes: BLASA_4130

Genes: BLASA_0400, BLASA_4124, BLASA_0453, BLASA_4117, BLASA_4130